One subsystem of EMBL GEMs Lactobacillus buchneri CD034, a genome-scale metabolic model of Lactobacillus buchneri CD034: 16 reactions and 16 genes.
The model file names no subsystems; reactions are grouped by the subsystem or pathway that their identifiers have in BiGG, VMH, KEGG or MetaCyc, so a group may be only a fragment of its pathway.

reaction | equation | compartment | EC | gene rule | PMID
4-aminobutyrate transaminase | 4-Aminobutanoate + 2-Oxoglutarate → L-Glutamate + Succinic semialdehyde | cytosol | 2.6.1.19 | WP_014940816.1 | -
N-acetylglutamate synthase | Acetyl-CoA + L-Glutamate → N-Acetyl-L-glutamate + Coenzyme A + H+ | cytosol | 2.3.1.1 | WP_014940366.1 | -
Acetylglutamate kinase | N-Acetyl-L-glutamate + ATP → N-Acetyl-L-glutamyl 5-phosphate + ADP | cytosol | 2.7.2.8 | WP_014940365.1 | -
N-acetyl-g-glutamyl-phosphate reductase | N-Acetyl-L-glutamate 5-semialdehyde + Nicotinamide adenine dinucleotide phosphate + Phosphate ⇌ N-Acetyl-L-glutamyl 5-phosphate + H+ + Nicotinamide adenine dinucleotide phosphate - reduced | cytosol | 1.2.1.38 | WP_044502664.1 | -
Acetylornithine transaminase | N2-Acetyl-L-ornithine + 2-Oxoglutarate ⇌ N-Acetyl-L-glutamate 5-semialdehyde + L-Glutamate | cytosol | 2.6.1.11 | WP_014940364.1 | -
Glutamate 5-kinase | ATP + L-Glutamate → ADP + L-Glutamate 5-phosphate | cytosol | 2.7.2.11 | proB [WP_013728773_1] | -
Glutamate-5-semialdehyde dehydrogenase | L-Glutamate 5-phosphate + H+ + Nicotinamide adenine dinucleotide phosphate - reduced → L-Glutamate 5-semialdehyde + Nicotinamide adenine dinucleotide phosphate + Phosphate | cytosol | 1.2.1.41 | WP_014940566.1 | -
L-glutamate 5-semialdehyde dehydratase (spontaneous) | L-Glutamate 5-semialdehyde → 1-Pyrroline-5-carboxylate + H+ + H2O | cytosol | - | none (spontaneous) | -
Pyrroline-5-carboxylate reductase | 1-Pyrroline-5-carboxylate + 2 H+ + Nicotinamide adenine dinucleotide phosphate - reduced → Nicotinamide adenine dinucleotide phosphate + L-Proline | cytosol | 1.5.1.2 | WP_014940191.1 | -
Pyrroline-5-carboxylate reductase(nadh) | 1-Pyrroline-5-carboxylate + 2 H+ + Nicotinamide adenine dinucleotide - reduced → Nicotinamide adenine dinucleotide + L-Proline | cytosol | 1.5.99.8 | WP_014940191.1 | -
Succinate-semialdehyde dehydrogenase (NAD) | H2O + Nicotinamide adenine dinucleotide + Succinic semialdehyde → 2 H+ + Nicotinamide adenine dinucleotide - reduced + Succinate | cytosol | 1.2.1.24 | WP_014939369.1 | -
Succinate-semialdehyde dehydrogenase (NADP) | H2O + Nicotinamide adenine dinucleotide phosphate + Succinic semialdehyde → 2 H+ + Nicotinamide adenine dinucleotide phosphate - reduced + Succinate | cytosol | 1.2.1.79 | WP_014939369.1 | -
Carbamoyl-phosphate synthase (glutamine-hydrolysing) | 2 ATP + L-Glutamine + H2O + Bicarbonate → 2 ADP + Carbamoyl phosphate + L-Glutamate + 2 H+ + Phosphate | cytosol | 6.3.5.5 | (WP_014939303.1 and WP_014939304.1) or (WP_014939304.1 and WP_014939972.1) | -
Ornithine carbamoyltransferase | Carbamoyl phosphate + Ornithine ⇌ L-Citrulline + H+ + Phosphate | cytosol | 2.1.3.3 | WP_013727294.1 or WP_014939335.1 | -
Argininosuccinate synthase | L-Aspartate + ATP + L-Citrulline → AMP + N(omega)-(L-Arginino)succinate + H+ + Diphosphate | cytosol | 6.3.4.5 | WP_014939669.1 | -
Argininosuccinate lyase | N(omega)-(L-Arginino)succinate ⇌ L-Arginine + Fumarate | cytosol | 4.3.2.1 | WP_014939670.1 | -

Genes: WP_014940816.1, WP_014940365.1, WP_014940366.1, WP_014940364.1, WP_044502664.1, WP_014939670.1, WP_014939669.1, WP_014939303.1, WP_014939304.1, WP_014939972.1, WP_014940566.1, proB, WP_013727294.1, WP_014939335.1, WP_014940191.1, WP_014939369.1

Subsystem: Arginine and proline metabolism